AGORA2 Lactobacillus delbrueckii subsp bulgaricus ND02: Vitamin B2 metabolism
Organism: Lactobacillus delbrueckii subsp bulgaricus ND02
12 reactions and 15 genes.
Reactions are grouped by the subsystem they have in other AGORA2 strains.

1. 3,4-Dihydroxy-2-butanone-4-phosphate synthase, EC 4.1.99.12
   D-ribulose 5-phosphate(2-) → 3,4-dihydroxy-2-butanone 4-phosphate + Formate + H+  (cytoplasm)
   Genes: 767455.3.1990_6.peg

2. riboflavin synthase, EC 2.5.1.9
   4-(1-D-Ribitylamino)-5-aminouracil + 3,4-dihydroxy-2-butanone 4-phosphate → 6,7-Dimethyl-8-(1-D-ribityl)lumazine + 2 H2O + phosphate  (cytoplasm)
   Genes: 767455.3.1989_8.peg

3. riboflavin synthase, EC 2.5.1.9
   2 6,7-Dimethyl-8-(1-D-ribityl)lumazine → 4-(1-D-Ribitylamino)-5-aminouracil + Riboflavin  (cytoplasm)
   Genes: 767455.3.1991_11.peg

4. Riboflavin Kinase, EC 2.7.1.26
   ATP + Riboflavin → ADP + FMN + H+  (cytoplasm)
   Genes: 767455.3.1269_17_19.peg

5. FMN Adenylyltransferase, EC 2.7.7.2
   ATP + FMN + H+ → FAD + Diphosphate  (cytoplasm)
   Genes: 767455.3.1269_17_19.peg

6. FMN reductase, EC 1.5.1.29
   FMN + H+ + NADH → Reduced FMN + NAD+  (cytoplasm)
   Genes: WP_002879531.1 or WP_002879530.1

7. diaminohydroxyphosphoribosylaminopryrimidine deaminase (25drapp), EC 3.5.4.26
   2,5-Diamino-6-(ribosylamino)-4-(3H)-pyrimidinone 5-phosphate + H2O + H+ → 5-Amino-6-(5-phosphoribosylamino)uracil + Ammonium  (cytoplasm)
   Genes: 767455.3.1992_2_5.peg

8. 5-amino-6-(5-phosphoribosylamino)uracil reductase, EC 1.1.1.193
   5-Amino-6-(5-phosphoribosylamino)uracil + H+ + NADPH → 5-Amino-6-(5-phosphoribitylamino)uracil + NADP+  (cytoplasm)
   Genes: 767455.3.1992_2_5.peg

9. Ferroxidase, EC 1.16.3.1
   4 Fe2+ + 4 H+ + O2 → 4 Fe3+ + 2 H2O  (cytoplasm)
   Genes: LDBND_RS10480

10. GTP cyclohydrolase II, EC 3.5.4.25
   GTP + 3 H2O → 2,5-Diamino-6-hydroxy-4-(5-phosphoribosylamino)-pyrimidine + Formate + 2 H+ + Diphosphate  (cytoplasm)
   Genes: 767455.3.1990_6.peg

11. GTP diphosphokinase, EC 2.7.6.5
   ATP + GTP → AMP + Guanosine 3-diphosphate 5-triphosphate + H+  (cytoplasm)
   Genes: LDBND_RS04030 or WP_003617220.1 or LDBND_RS03985 or WP_041811717.1 or WP_013439433.1 or LDBND_RS02600

12. 5-Nucleotidase (dTMP), EC 3.1.3.35, 3.1.3.5, 3.1.3.89
   H2O + NMN → phosphate + N-Ribosylnicotinamide  (cytoplasm)
   Genes: LDBND_RS06560

Genes: 767455.3.1992_2_5.peg, 767455.3.1990_6.peg, LDBND_RS10480, 767455.3.1269_17_19.peg, WP_002879531.1, WP_002879530.1, LDBND_RS04030, WP_003617220.1, LDBND_RS03985, WP_041811717.1, WP_013439433.1, LDBND_RS02600, LDBND_RS06560, 767455.3.1989_8.peg, 767455.3.1991_11.peg